One subsystem of model_acaldus_new (ruirnunes/MicrobialCommunity), a genome-scale metabolic model of an organism or community that the file does not name: 36 reactions and 23 genes.

1. UDP-glucose + H2O <=> UMP + D-Glucose 1-phosphate, EC 3.6.1.9, 3.6.1.8, 3.6.1.45
   H2O + UDP-glucose <=> D-Glucose 1-phosphate + UMP  (inside)
   Genes: AEK59465
   KEGG R00287

2. UTP + H2O <=> UMP + Diphosphate, EC 3.6.1.9, 3.6.1.8
   H2O + UTP <=> Diphosphate + UMP  (inside)
   Genes: AEK59465
   KEGG R00662

3. Orotidine 5'-phosphate <=> UMP + CO2, EC 4.1.1.23
   Orotidine 5'-phosphate <=> UMP + CO2  (inside)
   Genes: AEK58047
   KEGG R00965

4. UMP + H2O <=> Uridine + Orthophosphate, EC 3.1.3.5
   H2O + UMP <=> Uridine + Orthophosphate  (inside)
   Genes: AEK56956
   KEGG R00963

5. ATP + UMP <=> ADP + UDP, EC 2.7.4.4, 2.7.4.22, 2.7.4.14
   ATP + UMP <=> ADP + UDP  (inside)
   Genes: AEK57492
   KEGG R00158

6. (Z)-3-Ureidoacrylate peracid + NADH + H+ <=> Ureidoacrylate + NAD+ + H2O
   H+ + NADH + (Z)-3-Ureidoacrylate peracid <=> H2O + NAD+ + Ureidoacrylate  (inside)
   KEGG R09981

7. Orotidine 5'-phosphate + Diphosphate <=> Orotate + 5-Phospho-alpha-D-ribose 1-diphosphate, EC 2.4.2.10
   Diphosphate + Orotidine 5'-phosphate <=> Orotate + 5-Phospho-alpha-D-ribose 1-diphosphate  (inside)
   Genes: AEK58048
   KEGG R01870

8. 2 ATP + L-Glutamine + HCO3- + H2O <=> 2 ADP + Orthophosphate + L-Glutamate + Carbamoyl phosphate, EC 6.3.5.5
   H2O + 2 ATP + HCO3- + L-Glutamine <=> L-Glutamate + Carbamoyl phosphate + 2 ADP + Orthophosphate  (inside)
   Genes: AEK57305 or AEK57307
   KEGG R00575

9. ATP + UTP + L-Glutamine + H2O <=> ADP + Orthophosphate + CTP + L-Glutamate, EC 6.3.4.2
   H2O + UTP + ATP + L-Glutamine <=> L-Glutamate + ADP + Orthophosphate + CTP  (inside)
   Genes: AEK58477
   KEGG R00573

10. ATP + CDP <=> ADP + CTP, EC 2.7.4.6
   ATP + CDP <=> ADP + CTP  (inside)
   Genes: AEK58014
   KEGG R00570

11. ATP + UTP + Ammonia <=> ADP + Orthophosphate + CTP, EC 6.3.4.2
   UTP + Ammonia + ATP <=> ADP + Orthophosphate + CTP  (inside)
   Genes: AEK58477
   KEGG R00571

12. CTP + H2O <=> CMP + Diphosphate, EC 3.6.1.9, 3.6.1.8, 3.6.1.65
   H2O + CTP <=> Diphosphate + CMP  (inside)
   Genes: AEK59465
   KEGG R00515

13. CTP + H2O <=> UTP + Ammonia, EC 3.5.4.13
   H2O + CTP <=> UTP + Ammonia  (inside)
   Genes: AEK59147
   KEGG R00568

14. ATP + UDP <=> ADP + UTP, EC 2.7.4.6
   ATP + UDP <=> UTP + ADP  (inside)
   Genes: AEK58014
   KEGG R00156

15. Carbamoyl phosphate + L-Aspartate <=> Orthophosphate + N-Carbamoyl-L-aspartate, EC 2.1.3.2
   L-Aspartate + Carbamoyl phosphate <=> N-Carbamoyl-L-aspartate + Orthophosphate  (inside)
   Genes: AEK56917
   KEGG R01397

16. (S)-Dihydroorotate + H2O <=> N-Carbamoyl-L-aspartate, EC 3.5.2.3
   (S)-Dihydroorotate + H2O <=> N-Carbamoyl-L-aspartate  (inside)
   Genes: AEK57621 or AEK56916
   KEGG R01993

17. dCMP + H2O <=> Deoxycytidine + Orthophosphate, EC 3.1.3.89, 3.1.3.5
   H2O + dCMP <=> Deoxycytidine + Orthophosphate  (inside)
   Genes: AEK56956
   KEGG R01664

18. ATP + dCMP <=> ADP + dCDP, EC 2.7.4.25, 2.7.4.14
   ATP + dCMP <=> ADP + dCDP  (inside)
   Genes: AEK58042
   KEGG R01665

19. ATP + dCDP <=> ADP + dCTP, EC 2.7.4.6
   ATP + dCDP <=> dCTP + ADP  (inside)
   Genes: AEK58014
   KEGG R02326

20. dCTP + H2O <=> dUTP + Ammonia, EC 3.5.4.13
   H2O + dCTP <=> Ammonia + dUTP  (inside)
   Genes: AEK59147
   KEGG R02325

21. ATP + dUDP <=> ADP + dUTP, EC 2.7.4.6
   ATP + dUDP <=> ADP + dUTP  (inside)
   Genes: AEK58014
   KEGG R02331

22. dUTP + H2O <=> dUMP + Diphosphate, EC 3.6.1.23
   H2O + dUTP <=> Diphosphate + dUMP  (inside)
   Genes: AEK59145
   KEGG R02100

23. dUMP + H2O <=> Deoxyuridine + Orthophosphate, EC 3.1.3.89, 3.1.3.5
   H2O + dUMP <=> Deoxyuridine + Orthophosphate  (inside)
   Genes: AEK56956
   KEGG R02102

24. Deoxyuridine + Orthophosphate <=> Uracil + 2-Deoxy-D-ribose 1-phosphate, EC 2.4.2.1, 2.4.2.2, 2.4.2.3, 2.4.2.4
   Deoxyuridine + Orthophosphate <=> Uracil + 2-Deoxy-D-ribose 1-phosphate  (inside)
   Genes: AEK59080
   KEGG R02484

25. 5,10-Methylenetetrahydrofolate + dUMP + NADPH + H+ <=> Tetrahydrofolate + dTMP + NADP+, EC 2.1.1.148
   H+ + NADPH + dUMP + 5,10-Methylenetetrahydrofolate <=> NADP+ + dTMP + Tetrahydrofolate  (inside)
   Genes: AEK58426
   KEGG R06613

26. dTTP + H2O <=> dTMP + Diphosphate, EC 3.6.1.9
   H2O + dTTP <=> Diphosphate + dTMP  (inside)
   Genes: AEK59465
   KEGG R11323

27. ATP + dTMP <=> ADP + dTDP, EC 2.7.4.9, 2.7.4.12
   ATP + dTMP <=> ADP + dTDP  (inside)
   Genes: AEK57670
   KEGG R02094

28. ATP + dTDP <=> ADP + dTTP, EC 2.7.4.6
   ATP + dTDP <=> ADP + dTTP  (inside)
   Genes: AEK58014
   KEGG R02093

29. dTMP + H2O <=> Thymidine + Orthophosphate, EC 3.1.3.89, 3.1.3.5, 3.1.3.35
   H2O + dTMP <=> Thymidine + Orthophosphate  (inside)
   Genes: AEK56956
   KEGG R01569

30. ATP + dUMP <=> ADP + dUDP, EC 2.7.4.4, 2.7.4.9
   ATP + dUMP <=> ADP + dUDP  (inside)
   Genes: AEK57670
   KEGG R02098

31. dUDP + Thioredoxin disulfide + H2O <=> Thioredoxin + UDP, EC 1.17.4.1
   H2O + dUDP + Thioredoxin disulfide <=> UDP + Thioredoxin  (inside)
   Genes: AEK58768 or AEK59176 or AEK59177 or AEK59773
   KEGG R02018

32. dCDP + Thioredoxin disulfide + H2O <=> Thioredoxin + CDP, EC 1.17.4.1
   H2O + dCDP + Thioredoxin disulfide <=> CDP + Thioredoxin  (inside)
   Genes: AEK59773 or AEK59177 or AEK59176 or AEK58768
   KEGG R02024

33. ATP + CMP <=> ADP + CDP, EC 2.7.4.25, 2.7.4.14
   CMP + ATP <=> ADP + CDP  (inside)
   Genes: AEK58042
   KEGG R00512

34. 3-Hydroxypropanoate + NADP+ <=> 3-Oxopropanoate + NADPH + H+, EC 1.1.1.298
   3-Hydroxypropanoate + NADP+ <=> H+ + NADPH + 3-Oxopropanoate  (inside)
   Genes: AEK57519
   KEGG R09289

35. 2'-Deoxy-5-hydroxymethylcytidine-5'-diphosphate + ATP <=> 2'-Deoxy-5-hydroxymethylcytidine-5'-triphosphate + ADP, EC 2.7.4.6
   2'-Deoxy-5-hydroxymethylcytidine-5'-diphosphate + ATP <=> 2'-Deoxy-5-hydroxymethylcytidine-5'-triphosphate + ADP  (inside)
   Genes: AEK58014
   KEGG R00139

36. CMP + H2O <=> Cytidine + Orthophosphate, EC 3.1.3.91, 3.1.3.5
   H2O + CMP <=> Orthophosphate + Cytidine  (inside)
   Genes: AEK56956
   KEGG R00511

Genes: AEK56956, AEK59465, AEK58014, AEK58477, AEK59147, AEK57670, AEK58047, AEK59773, AEK59177, AEK59176, AEK58768, AEK58048, AEK56917, AEK57305, AEK57307, AEK58426, AEK57621, AEK56916, AEK57492, AEK59145, AEK58042, AEK57519, AEK59080

Subsystem: Pyrimidine metabolism